One subsystem of Path2Models BMID000000140993, a genome-scale metabolic model of Planctomyces brasiliensis (strain ATCC 49424 / DSM 5305 / JCM 21570 / NBRC 103401 / IFAM 1448): 1 reaction and 1 gene.
The model assigns no subsystems; reactions are grouped by the KEGG pathway of their KEGG reaction, so a group may be only a fragment of its pathway. Arrows are two-way because the pipeline did not curate directions.

reaction | equation | compartment | EC | gene rule | PMID
delta2-isopentenyl-diphosphate:tRNA isopentenyltransferase | Dimethylallyl diphosphate + polynucleotide <=> diphosphate(3-) + tRNA containing 6-isopentenyladenosine | intracellular | 2.5.1.75, 2.5.1.8 | Plabr_4367 | -

Subsystem: Zeatin biosynthesis